One subsystem of Path2Models BMID000000141689, a genome-scale metabolic model of Campylobacter jejuni subsp. jejuni serotype O:2 (strain NCTC 11168): 4 reactions and 4 genes.
The model assigns no subsystems; reactions are grouped by the KEGG pathway of their KEGG reaction, so a group may be only a fragment of its pathway. Arrows are two-way because the pipeline did not curate directions.

- a 1,2-diacylglycerol-3-phosphate + CoA <-> 1-acyl-sn-glycerol 3-phosphate + acyl-CoA in the intracellular. acyl-CoA:1-acyl-sn-glycerol-3-phosphate 2-O-acyltransferase (EC 2.3.1.51), encoded by plsC.
- CoA + 1-acyl-sn-glycerol 3-phosphate <-> acyl-CoA + sn-glycerol 3-phosphate(2-) in the intracellular. acyl-CoA:sn-glycerol-3-phosphate 1-O-acyltransferase (EC 2.3.1.15), encoded by plsX or Cj0357c.
- H(+) + a 1,2-diacylglycerol-3-phosphate + ADP <-> ATP + 1,2-diacyl-sn-glycerol in the intracellular. ATP:1,2-diacylglycerol 3-phosphotransferase (EC 2.7.1.107), encoded by dgkA.
- 1,2-diacyl-sn-glycerol + phosphate <-> a 1,2-diacylglycerol-3-phosphate + H2O in the intracellular. 1,2-diacyl-sn-glycerol 3-phosphate phosphohydrolase (EC 3.1.3.4, 3.1.3.81), encoded by dgkA.

Genes: plsC, plsX, Cj0357c, dgkA

Subsystem: Glycerolipid metabolism